One subsystem of AGORA2 Streptococcus agalactiae GB00901, a genome-scale metabolic model of Streptococcus agalactiae GB00901, version 2.01: 470 reactions and 125 genes (part 3 of 3).

- Norverapamil [cytosol] -> Norverapamil [extracellular space]. beta-glucuronidase reaction product export Norverapamil, no gene assigned.
- N-Hydroxylated Phenacetin Glucuronide [extracellular space] -> N-Hydroxylated Phenacetin Glucuronide [cytosol]. transport of D-Glucuronate N-Hydroxylated Phenacetin Glucuronide, encoded by 1154944.3.859_58.peg.
- N-Hydroxylated Phenacetin [cytosol] -> N-Hydroxylated Phenacetin [extracellular space]. beta-glucuronidase reaction product export N-Hydroxylated Phenacetin, no gene assigned.
- O2 [extracellular space] -> O2 [cytosol]. O2 transport in via diffusion, no gene assigned.
- O-Desmethylepigalantamine Glucuronide [extracellular space] -> O-Desmethylepigalantamine Glucuronide [cytosol]. transport of D-Glucuronate O-Desmethylepigalantamine Glucuronide, encoded by 1154944.3.859_58.peg.
- O-Desmethylepigalantamine [cytosol] -> O-Desmethylepigalantamine [extracellular space]. beta-glucuronidase reaction product export O-Desmethylepigalantamine, no gene assigned.
- O-Desmethylgalantamine Glucuronide [extracellular space] -> O-Desmethylgalantamine Glucuronide [cytosol]. transport of D-Glucuronate O-Desmethylgalantamine Glucuronide, encoded by 1154944.3.859_58.peg.
- O-Desmethylgalantamine [cytosol] -> O-Desmethylgalantamine [extracellular space]. beta-glucuronidase reaction product export O-Desmethylgalantamine, no gene assigned.
- Etravarine Monohydroxylated Glucuronide (M7) [extracellular space] -> Etravarine Monohydroxylated Glucuronide (M7) [cytosol]. transport of D-Glucuronate Etravarine Monohydroxylated Glucuronide (M7), encoded by 1154944.3.859_58.peg.
- Etravarine Monohydroxylated (M1, M2, M3) [cytosol] -> Etravarine Monohydroxylated (M1, M2, M3) [extracellular space]. beta-glucuronidase reaction product export Etravarine Monohydroxylated (M1  M2  M3), no gene assigned.
- Phenobarbital O-Glucuronide [extracellular space] -> Phenobarbital O-Glucuronide [cytosol]. transport of D-Glucuronate Phenobarbital O-Glucuronide, encoded by 1154944.3.859_58.peg.
- P-Hydroxyphenobarbital [cytosol] -> P-Hydroxyphenobarbital [extracellular space]. beta-glucuronidase reaction product export P-Hydroxyphenobarbital, no gene assigned.
- H+ [extracellular space] + L-phenylalanine [extracellular space] <-> H+ [cytosol] + L-phenylalanine [cytosol]. L-phenylalanine reversible transport via proton symport, no gene assigned.
- 3-(3-Hydroxyphenyl)Propionate Glucuronide [extracellular space] -> 3-(3-Hydroxyphenyl)Propionate Glucuronide [cytosol]. transport of D-Glucuronate 3-(3-hydroxyphenyl)propionate glucuronide, encoded by 1154944.3.859_58.peg.
- p-hydroxyphenylpropionic acid [cytosol] -> p-hydroxyphenylpropionic acid [extracellular space]. beta-glucuronidase reaction product export 3-(3-hydroxyphenyl)propionate, no gene assigned.
- Phenacetin Glucuronide [extracellular space] -> Phenacetin Glucuronide [cytosol]. transport of D-Glucuronate Phenacetin Glucuronide, encoded by 1154944.3.859_58.peg.
- ATP [cytosol] + H2O [cytosol] + phosphate [extracellular space] -> ADP [cytosol] + H+ [cytosol] + 2 phosphate [cytosol]. phosphate transport via ABC system (EC 3.6.3.27), encoded by (SAG0353_RS111830 or SAG0353_RS120200) and (SAG0353_RS120205 or SAG0353_RS111835) and (SAG0353_RS111850 or SAG0353_RS111845 or SAG0353_RS120215) and (SAG0353_RS111840 or SAG0353_RS120210).
- ATP [cytosol] + H2O [cytosol] + (R)-Pantothenate [extracellular space] -> ADP [cytosol] + H+ [cytosol] + phosphate [cytosol] + (R)-Pantothenate [cytosol]. Pantothenate transport via ECF transporter, no gene assigned.
- Probenecid Acyl Beta-D-Glucuronide [extracellular space] -> Probenecid Acyl Beta-D-Glucuronide [cytosol]. transport of D-Glucuronate Probenecid Acyl Beta-D-Glucuronide, encoded by 1154944.3.859_58.peg.
- Probenecid [cytosol] -> Probenecid [extracellular space]. beta-glucuronidase reaction product export Probenecid, no gene assigned.
- Prontosil Glucuronide [extracellular space] -> Prontosil Glucuronide [cytosol]. transport of D-Glucuronate Prontosil Glucuronide, encoded by 1154944.3.859_58.peg.
- Prontosil [cytosol] -> Prontosil [extracellular space]. beta-glucuronidase reaction product export Prontosil, no gene assigned.
- Propranolol Glucuronide [extracellular space] -> Propranolol Glucuronide [cytosol]. transport of D-Glucuronate Propranolol Glucuronide, encoded by 1154944.3.859_58.peg.
- Propranolol [cytosol] -> Propranolol [extracellular space]. beta-glucuronidase reaction product export Propranolol, no gene assigned.
- ATP [cytosol] + H2O [cytosol] + L-proline [extracellular space] -> ADP [cytosol] + H+ [cytosol] + phosphate [cytosol] + L-proline [cytosol]. L-proline transport via ABC system, encoded by SAG0353_RS118795 or SAG0353_RS0111320.
- Paroxetine Mii Glucuronide [extracellular space] -> Paroxetine Mii Glucuronide [cytosol]. transport of D-Glucuronate Paroxetine Mii Glucuronide, encoded by 1154944.3.859_58.peg.
- Paroxetine Mii [cytosol] -> Paroxetine Mii [extracellular space]. beta-glucuronidase reaction product export Paroxetine Mii, no gene assigned.
- Paroxetine Mi Glucuronide [extracellular space] -> Paroxetine Mi Glucuronide [cytosol]. transport of D-Glucuronate Paroxetine Mi Glucuronide, encoded by 1154944.3.859_58.peg.
- Paroxetine Mi [cytosol] -> Paroxetine Mi [extracellular space]. beta-glucuronidase reaction product export Paroxetine Mi, no gene assigned.
- ATP [cytosol] + H2O [cytosol] + Putrescine [extracellular space] -> ADP [cytosol] + H+ [cytosol] + phosphate [cytosol] + Putrescine [cytosol]. Putrescine-ABC transport (EC 3.6.3.31), encoded by unknown gene and SAG0353_RS113295 and unknown genes and SAG0353_RS113285 and SAG0353_RS113290 and SAG0353_RS113300.
- pitavastatin-glucuronide [extracellular space] -> pitavastatin-glucuronide [cytosol]. transport of D-Glucuronate pitavastatin-glucuronide, encoded by 1154944.3.859_58.peg.
- pitavastatin [cytosol] -> pitavastatin [extracellular space]. beta-glucuronidase reaction product export pitavastatin, no gene assigned.
- pravastatin glucuronide [extracellular space] -> pravastatin glucuronide [cytosol]. transport of D-Glucuronate pravastatin glucuronide, encoded by 1154944.3.859_58.peg.
- pravastatin [cytosol] -> pravastatin [extracellular space]. beta-glucuronidase reaction product export pravastatin, no gene assigned.
- ATP [cytosol] + H2O [cytosol] + Ubiquinone-8 [extracellular space] -> ADP [cytosol] + H+ [cytosol] + phosphate [cytosol] + Ubiquinone-8 [cytosol]. Ubiquinone-8 uptake via ABC transporter, no gene assigned.
- Lactam N-Glucuronide Of R406 [extracellular space] -> Lactam N-Glucuronide Of R406 [cytosol]. transport of D-Glucuronate Lactam N-Glucuronide Of R406, encoded by 1154944.3.859_58.peg.
- R406 [cytosol] -> R406 [extracellular space]. beta-glucuronidase reaction product export R406, no gene assigned.
- Glucuronide R529 [extracellular space] -> Glucuronide R529 [cytosol]. transport of D-Glucuronate Glucuronide R529, encoded by 1154944.3.859_58.peg.
- R529 [cytosol] -> R529 [extracellular space]. beta-glucuronidase reaction product export R529, no gene assigned.
- regorafenib-N-ß-glucuronide [extracellular space] -> regorafenib-N-ß-glucuronide [cytosol]. Transport of regorafenib-glucuronide, encoded by 1154944.3.859_58.peg.
- Regorafenib [cytosol] -> Regorafenib [extracellular space]. beta-glucuronidase reaction product export regorafenib, no gene assigned.
- Repaglinide Acyl-Beta-D-Glucuronide [extracellular space] -> Repaglinide Acyl-Beta-D-Glucuronide [cytosol]. transport of D-Glucuronate Repaglinide Acyl-Beta-D-Glucuronide, encoded by 1154944.3.859_58.peg.
- Repaglinide [cytosol] -> Repaglinide [extracellular space]. beta-glucuronidase reaction product export Repaglinide, no gene assigned.
- H+ [extracellular space] + Riboflavin [extracellular space] <-> H+ [cytosol] + Riboflavin [cytosol]. riboflavin transport in via proton symport reversible, encoded by SAG0353_RS115555.
- SKF 104557 Carbamyl Glucuronide [extracellular space] -> SKF 104557 Carbamyl Glucuronide [cytosol]. transport of D-Glucuronate SKF 104557 Carbamyl Glucuronide, encoded by 1154944.3.859_58.peg.
- SKF 104557 (N-Despropyl Ropinirole) [cytosol] -> SKF 104557 (N-Despropyl Ropinirole) [extracellular space]. beta-glucuronidase reaction product export SKF 104557  (N-Despropyl Ropinirole), no gene assigned.
- SKF 96990 Glucuronide [extracellular space] -> SKF 96990 Glucuronide [cytosol]. transport of D-Glucuronate SKF 96990 Glucuronide, encoded by 1154944.3.859_58.peg.
- SKF 96990 [cytosol] -> SKF 96990 [extracellular space]. beta-glucuronidase reaction product export SKF 96990, no gene assigned.
- SKF 89124 Glucuronide [extracellular space] -> SKF 89124 Glucuronide [cytosol]. transport of D-Glucuronate SKF 89124 Glucuronide, encoded by 1154944.3.859_58.peg.
- Hydroxy Ropinirole [cytosol] -> Hydroxy Ropinirole [extracellular space]. beta-glucuronidase reaction product export Hydroxy Ropinirole, no gene assigned.
- rosuvastatin-glucuronide [extracellular space] -> rosuvastatin-glucuronide [cytosol]. transport of D-Glucuronate rosuvastatin-glucuronide, encoded by 1154944.3.859_58.peg.
- rosuvastatin [cytosol] -> rosuvastatin [extracellular space]. beta-glucuronidase reaction product export rosuvastatin, no gene assigned.
- R-6-Hydroxywarfarin Glucuronate [extracellular space] -> R-6-Hydroxywarfarin Glucuronate [cytosol]. transport of D-Glucuronate R-6-Hydroxywarfarin Glucuronate, encoded by 1154944.3.859_58.peg.
- R-6-Hydroxywarfarin [cytosol] -> R-6-Hydroxywarfarin [extracellular space]. beta-glucuronidase reaction product export R-6-Hydroxywarfarin, no gene assigned.
- R-7-Hydroxy Warfarin Glucuronate [extracellular space] -> R-7-Hydroxy Warfarin Glucuronate [cytosol]. transport of D-Glucuronate R-7-Hydroxy Warfarin Glucuronate, encoded by 1154944.3.859_58.peg.
- R-7-Hydroxywarfarin [cytosol] -> R-7-Hydroxywarfarin [extracellular space]. beta-glucuronidase reaction product export R-7-Hydroxywarfarin, no gene assigned.
- R-8-Hydroxywarfarin Glucuronate [extracellular space] -> R-8-Hydroxywarfarin Glucuronate [cytosol]. transport of D-Glucuronate R-8-Hydroxywarfarin Glucuronate, encoded by 1154944.3.859_58.peg.
- R-8-Hydroxywarfarin [cytosol] -> R-8-Hydroxywarfarin [extracellular space]. beta-glucuronidase reaction product export R-8-Hydroxywarfarin, no gene assigned.
- Phosphoenolpyruvate [cytosol] + Salicin [extracellular space] -> Pyruvate [cytosol] + Salicin 6-phosphate [cytosol]. salicin transport via PEP:Pyr PTS, encoded by unknown gene and (SAG0353_RS113950 or SAG0353_RS117610) and SAG0353_RS117455 and (SAG0353_RS117610 or SAG0353_RS113950) and (SAG0353_RS113950 or SAG0353_RS117610).
- Phosphoenolpyruvate [cytosol] + D-glucitol [extracellular space] -> Pyruvate [cytosol] + D-Sorbitol 6-phosphate [cytosol]. D sorbitol transport via PEPPyr PTS, encoded by SAG0353_RS117455 and unknown genes.
- Sb-611855 (Intermediate Of M3) [cytosol] -> Sb-611855 (Intermediate Of M3) [extracellular space]. beta-glucuronidase reaction product export Sb-611855 (Intermediate Of M3), no gene assigned.
- Sb_Y (Intermediate Of M4) [cytosol] -> Sb_Y (Intermediate Of M4) [extracellular space]. beta-glucuronidase reaction product export Sb_Y (Intermediate Of M4), no gene assigned.
- SCH 488128 [extracellular space] -> SCH 488128 [cytosol]. transport of D-Glucuronate SCH 488128, encoded by 1154944.3.859_58.peg.
- SCH 57871 Glucuronide [extracellular space] -> SCH 57871 Glucuronide [cytosol]. transport of D-Glucuronate SCH 57871 Glucuronide, encoded by 1154944.3.859_58.peg.
- SCH 57871 [cytosol] -> SCH 57871 [extracellular space]. beta-glucuronidase reaction product export SCH 57871, no gene assigned.
- H+ [extracellular space] + L-serine [extracellular space] <-> H+ [cytosol] + L-serine [cytosol]. L-serine reversible transport via proton symport, no gene assigned.
- Nw 1689 Acyl Glucuronide [extracellular space] -> Nw 1689 Acyl Glucuronide [cytosol]. transport of D-Glucuronate Nw 1689 Acyl Glucuronide, encoded by 1154944.3.859_58.peg.
- Nw 1689 (N-Dealkylated Safinamide) [cytosol] -> Nw 1689 (N-Dealkylated Safinamide) [extracellular space]. beta-glucuronidase reaction product export Nw 1689 (N-Dealkylated Safinamide), no gene assigned.
- Sulfathiazole Glucuronide [extracellular space] -> Sulfathiazole Glucuronide [cytosol]. transport of D-Glucuronate Sulfathiazole Glucuronide, encoded by 1154944.3.859_58.peg.
- Sulfathiazole [cytosol] -> Sulfathiazole [extracellular space]. beta-glucuronidase reaction product export Sulfathiazole, no gene assigned.
- simvastatin-acyl-glucuronide [extracellular space] -> simvastatin-acyl-glucuronide [cytosol]. transport of D-Glucuronate simvastatin-acyl-glucuronide, encoded by 1154944.3.859_58.peg.
- 2-Sulfamoylacetylphenol Glucuronide [extracellular space] -> 2-Sulfamoylacetylphenol Glucuronide [cytosol]. transport of D-Glucuronate 2-Sulfamoylacetylphenol Glucuronide, encoded by 1154944.3.859_58.peg.
- 2-Sulfamoylacetylphenol [cytosol] -> 2-Sulfamoylacetylphenol [extracellular space]. beta-glucuronidase reaction product export 2-Sulfamoylacetylphenol, no gene assigned.
- simvastatin dihydroxy acid form [cytosol] -> simvastatin dihydroxy acid form [extracellular space]. beta-glucuronidase reaction product export simvastatin dihydroxy acid form, no gene assigned.
- SN38 glucuronide [extracellular space] -> SN38 glucuronide [cytosol]. transport of D-Glucuronate SN38 glucuronide, encoded by 1154944.3.859_58.peg.
- SN-38 [cytosol] -> SN-38 [extracellular space]. beta-glucuronidase reaction product export SN-38 (active metabolite of irinotecan), no gene assigned.
- H+ [extracellular space] + sulfate [extracellular space] <-> H+ [cytosol] + sulfate [cytosol]. sulfate transport in via proton symport, no gene assigned.
- ATP [cytosol] + H2O [cytosol] + Spermidine [extracellular space] -> ADP [cytosol] + H+ [cytosol] + phosphate [cytosol] + Spermidine [cytosol]. spermidine transport via ABC system (EC 3.6.3.31), encoded by SAG0353_RS113300 and SAG0353_RS113290 and unknown genes and SAG0353_RS113285 and SAG0353_RS113295 and unknown gene.
- Sulfinpyrazone Glucuronide [extracellular space] -> Sulfinpyrazone Glucuronide [cytosol]. transport of D-Glucuronate Sulfinpyrazone Glucuronide, encoded by 1154944.3.859_58.peg.
- Sulfinpyrazone Sulfone Glucuronide [extracellular space] -> Sulfinpyrazone Sulfone Glucuronide [cytosol]. transport of D-Glucuronate Sulfinpyrazone Sulfone Glucuronide, encoded by 1154944.3.859_58.peg.
- Sulfinpyrazone Sulfone [cytosol] -> Sulfinpyrazone Sulfone [extracellular space]. beta-glucuronidase reaction product export Sulfinpyrazone Sulfone, no gene assigned.
- Sulfinpyrazone [cytosol] -> Sulfinpyrazone [extracellular space]. beta-glucuronidase reaction product export Sulfinpyrazone, no gene assigned.
- Sitagliptin M3 (Ether Glucuronide Conjugate Of A Hydroxylated Derivative) [extracellular space] -> Sitagliptin M3 (Ether Glucuronide Conjugate Of A Hydroxylated Derivative) [cytosol]. transport of D-Glucuronate Sitagliptin M3 (Ether Glucuronide Conjugate Of A Hydroxylated Derivative), encoded by 1154944.3.859_58.peg.
- Sitagliptin M4 (N-Carbomyl Glucuronide Conjugate) [extracellular space] -> Sitagliptin M4 (N-Carbomyl Glucuronide Conjugate) [cytosol]. transport of D-Glucuronate Sitagliptin M4 (N-Carbomyl Glucuronide Conjugate), encoded by 1154944.3.859_58.peg.
- Sitagliptin [cytosol] -> Sitagliptin [extracellular space]. beta-glucuronidase reaction product export Sitagliptin, no gene assigned.
- Succinate [cytosol] <-> Succinate [extracellular space]. Succinate transport via diffusion, no gene assigned.
- Phosphoenolpyruvate [cytosol] + Sucrose [extracellular space] -> Pyruvate [cytosol] + Sucrose 6-phosphate [cytosol]. sucrose transport via PEP:Pyr PTS (EC 2.7.1.69), encoded by unknown gene and SAG0353_RS121335 and SAG0353_RS117455 and SAG0353_RS121335.
- S-4-Hydroxywarfarin Glucuronate [extracellular space] -> S-4-Hydroxywarfarin Glucuronate [cytosol]. transport of D-Glucuronate S-4-Hydroxywarfarin Glucuronate, encoded by 1154944.3.859_58.peg.
- S-4-Hydroxywarfarin [cytosol] -> S-4-Hydroxywarfarin [extracellular space]. beta-glucuronidase reaction product export S-4-Hydroxywarfarin, no gene assigned.
- S-6-Hydroxywarfarin Glucuronate [extracellular space] -> S-6-Hydroxywarfarin Glucuronate [cytosol]. transport of D-Glucuronate S-6-Hydroxywarfarin Glucuronate, encoded by 1154944.3.859_58.peg.
- S-6-Hydroxywarfarin [cytosol] -> S-6-Hydroxywarfarin [extracellular space]. beta-glucuronidase reaction product export S-6-Hydroxywarfarin, no gene assigned.
- N-(2-Methyl-3-Chlorophenyl)-Anthranilic Acid [extracellular space] -> N-(2-Methyl-3-Chlorophenyl)-Anthranilic Acid [cytosol]. transport of D-Glucuronate N-(2-Methyl-3-Chlorophenyl)-Anthranilic Acid, encoded by 1154944.3.859_58.peg.
- Troglitazone Glucuronide [extracellular space] -> Troglitazone Glucuronide [cytosol]. transport of D-Glucuronate Troglitazone Glucuronide, encoded by 1154944.3.859_58.peg.
- Troglitazone [cytosol] -> Troglitazone [extracellular space]. beta-glucuronidase reaction product export Troglitazone, no gene assigned.
- ATP [cytosol] + H2O [cytosol] + Thiamin [extracellular space] -> ADP [cytosol] + H+ [cytosol] + phosphate [cytosol] + Thiamin [cytosol]. thiamine transport via ABC system, encoded by 1154944.3.977.peg.
- H+ [extracellular space] + L-threonine [extracellular space] <-> H+ [cytosol] + L-threonine [cytosol]. L-threonine reversible transport via proton symport, no gene assigned.
- thiomethyl-sulphoxide-conjugate-acetaminophen [cytosol] -> thiomethyl-sulphoxide-conjugate-acetaminophen [extracellular space]. beta-glucuronidase reaction product export thiomethyl-sulphoxide-conjugate-acetaminophen, no gene assigned.
- Tolfenamic Acid 1A [cytosol] -> Tolfenamic Acid 1A [extracellular space]. beta-glucuronidase reaction product export Tolfenamic Acid 1A, no gene assigned.
- Tolfenamic Acid 1B [cytosol] -> Tolfenamic Acid 1B [extracellular space]. beta-glucuronidase reaction product export Tolfenamic Acid 1B, no gene assigned.
- Tolfenamic Acid 1X [cytosol] -> Tolfenamic Acid 1X [extracellular space]. beta-glucuronidase reaction product export Tolfenamic Acid 1X, no gene assigned.
- Tolfenamic Acid 2A [cytosol] -> Tolfenamic Acid 2A [extracellular space]. beta-glucuronidase reaction product export Tolfenamic Acid 2A, no gene assigned.
- Tolfenamic Acid 2 [cytosol] -> Tolfenamic Acid 2 [extracellular space]. beta-glucuronidase reaction product export Tolfenamic Acid 2, no gene assigned.
- Tolfenamic Acid 3 [cytosol] -> Tolfenamic Acid 3 [extracellular space]. beta-glucuronidase reaction product export Tolfenamic Acid 3, no gene assigned.
- Tolfenamic Acid 4 [cytosol] -> Tolfenamic Acid 4 [extracellular space]. beta-glucuronidase reaction product export Tolfenamic Acid 4, no gene assigned.
- N-(2-Hydroxymethyl-3-Chlorophenyl)-Anthranilic Acid [extracellular space] -> N-(2-Hydroxymethyl-3-Chlorophenyl)-Anthranilic Acid [cytosol]. transport of D-Glucuronate N-(2-Hydroxymethyl-3-Chlorophenyl)-Anthranilic Acid, encoded by 1154944.3.859_58.peg.
- N-(2-Hydroxymethyl-3-Chloro-4-Hydroxyphenyl)-Anthranilic Acid [extracellular space] -> N-(2-Hydroxymethyl-3-Chloro-4-Hydroxyphenyl)-Anthranilic Acid [cytosol]. transport of D-Glucuronate N-(2-Hydroxymethyl-3-Chloro-4-Hydroxyphenyl)-Anthranilic Acid, encoded by 1154944.3.859_58.peg.
- N-(2-Formyl-3-Chlorophenyl) Anthranilic Acid [extracellular space] -> N-(2-Formyl-3-Chlorophenyl) Anthranilic Acid [cytosol]. transport of D-Glucuronate N-(2-Formyl-3-Chlorophenyl) Anthranilic Acid, encoded by 1154944.3.859_58.peg.
- Tolfenamic Acid M4A [extracellular space] -> Tolfenamic Acid M4A [cytosol]. transport of D-Glucuronate Tolfenamic Acid M4A, encoded by 1154944.3.859_58.peg.
- N-(2-Methyl-3- Chloro-4-Hydroxyphenyl)-Anthranilic Acid [extracellular space] -> N-(2-Methyl-3- Chloro-4-Hydroxyphenyl)-Anthranilic Acid [cytosol]. transport of D-Glucuronate N-(2-Methyl-3- Chloro-4-Hydroxyphenyl)-Anthranilic Acid, encoded by 1154944.3.859_58.peg.
- Tolfenamic Acid M5A [extracellular space] -> Tolfenamic Acid M5A [cytosol]. transport of D-Glucuronate Tolfenamic Acid M5A, encoded by 1154944.3.859_58.peg.
- Tolfenamic Acid M5B [extracellular space] -> Tolfenamic Acid M5B [cytosol]. transport of D-Glucuronate Tolfenamic Acid M5B, encoded by 1154944.3.859_58.peg.
- N-(2-Carboxy-3-Chlorophenyl)-Anthranilic Acid [extracellular space] -> N-(2-Carboxy-3-Chlorophenyl)-Anthranilic Acid [cytosol]. transport of D-Glucuronate N-(2-Carboxy-3-Chlorophenyl)-Anthranilic Acid, encoded by 1154944.3.859_58.peg.
- N-(2-Methyl-3-Chloro-4-Metoxyphenyl)-Anthranilic Acid [extracellular space] -> N-(2-Methyl-3-Chloro-4-Metoxyphenyl)-Anthranilic Acid [cytosol]. transport of D-Glucuronate N-(2-Methyl-3-Chloro-4-Metoxyphenyl)-Anthranilic Acid, encoded by 1154944.3.859_58.peg.
- Tolfenamic Acid [cytosol] -> Tolfenamic Acid [extracellular space]. beta-glucuronidase reaction product export Tolfenamic Acid, no gene assigned.
- Telmisartan Glucuronide [extracellular space] -> Telmisartan Glucuronide [cytosol]. transport of D-Glucuronate Telmisartan Glucuronide, encoded by 1154944.3.859_58.peg.
- Telmisartan [cytosol] -> Telmisartan [extracellular space]. beta-glucuronidase reaction product export Telmisartan, no gene assigned.
- thiomethyl-conjugate-acetaminophen [cytosol] -> thiomethyl-conjugate-acetaminophen [extracellular space]. beta-glucuronidase reaction product export thiomethyl-conjugate-acetaminophen, no gene assigned.
- Tolcapone N-Acetyl Amino Glucuronide [extracellular space] -> Tolcapone N-Acetyl Amino Glucuronide [cytosol]. transport of D-Glucuronate Tolcapone N-Acetyl Amino Glucuronide, encoded by 1154944.3.859_58.peg.
- Tolcapone N-Acetyl Amino Metabolite [cytosol] -> Tolcapone N-Acetyl Amino Metabolite [extracellular space]. beta-glucuronidase reaction product export Tolcapone N-Acetyl Amino Metabolite, no gene assigned.
- Tolcapone Amine Glucuronide [extracellular space] -> Tolcapone Amine Glucuronide [cytosol]. transport of D-Glucuronate Tolcapone Amine Glucuronide, encoded by 1154944.3.859_58.peg.
- Tolcapone Amine Derivative [cytosol] -> Tolcapone Amine Derivative [extracellular space]. beta-glucuronidase reaction product export Tolcapone Amine Derivative, no gene assigned.
- Tolcapone 3-Beta-D-Glucuronide [extracellular space] -> Tolcapone 3-Beta-D-Glucuronide [cytosol]. transport of D-Glucuronate Tolcapone 3-Beta-D-Glucuronide, encoded by 1154944.3.859_58.peg.
- Tolcapone [cytosol] -> Tolcapone [extracellular space]. beta-glucuronidase reaction product export Tolcapone?è, no gene assigned.
- Tempol Hydroxylamine [cytosol] -> Tempol Hydroxylamine [extracellular space]. beta-glucuronidase reaction product export Tempol Hydroxylamine, no gene assigned.
- Tempol 1-O-Glucuronide And 4-O-Glucoside [extracellular space] -> Tempol 1-O-Glucuronide And 4-O-Glucoside [cytosol]. transport of D-Glucuronate Tempol 1-O-Glucuronide And 4-O-Glucoside, encoded by 1154944.3.859_58.peg.
- Tempol 4-O-Glucuronide [extracellular space] -> Tempol 4-O-Glucuronide [cytosol]. transport of D-Glucuronate Tempol 4-O-Glucuronide, encoded by 1154944.3.859_58.peg.
- Tempol 4-O-Glucoside [cytosol] -> Tempol 4-O-Glucoside [extracellular space]. beta-glucuronidase reaction product export Tempol 4-O-Glucoside, no gene assigned.
- Phosphoenolpyruvate [cytosol] + Trehalose [extracellular space] -> Pyruvate [cytosol] + alpha,alpha-Trehalose 6-phosphate [cytosol]. trehalose transport via PEP:Pyr PTS (EC 2.7.1.69), encoded by unknown gene and SAG0353_RS119745 and SAG0353_RS117455 and SAG0353_RS119745.
- H+ [extracellular space] + L-tryptophan [extracellular space] <-> H+ [cytosol] + L-tryptophan [cytosol]. L-tryptophan reversible transport via proton symport, no gene assigned.
- thiomethyl-sulphoxide-acetaminophen-glucuronide [extracellular space] -> thiomethyl-sulphoxide-acetaminophen-glucuronide [cytosol]. transport of D-Glucuronate thiomethyl-sulphoxide-acetaminophen-glucuronide, encoded by 1154944.3.859_58.peg.
- H+ [extracellular space] + uracil [extracellular space] -> H+ [cytosol] + uracil [cytosol]. uracil transport in via proton symport, encoded by SAG0353_RS113455.
- ATP [cytosol] + H2O [cytosol] + L-valine [extracellular space] -> ADP [cytosol] + H+ [cytosol] + phosphate [cytosol] + L-valine [cytosol]. L-valine transport via ABC system, encoded by 1154944.3.1210_22.peg or 1154944.3.1211_23.peg or 1154944.3.1212_26.peg or 1154944.3.1213_25.peg or 1154944.3.1214_24.peg.
- L-valine [extracellular space] <-> L-valine [cytosol]. L-Valine Transport via Diffusion (Extracellular to Cytosol), encoded by 1154944.3.1560_29.peg.
- H+ [extracellular space] + L-valine [extracellular space] -> H+ [cytosol] + L-valine [cytosol]. L valine transport in via proton symport, encoded by SAG0353_RS116240 or SAG0353_RS116600.
- Sodium [extracellular space] + L-valine [extracellular space] -> Sodium [cytosol] + L-valine [cytosol]. L-Valine Transport in via Sodium Symport, encoded by 1154944.3.1158_27.peg or 1154944.3.1232_27.peg.
- H+ [extracellular space] + Xanthine [extracellular space] -> H+ [cytosol] + Xanthine [cytosol]. xanthine transport in via proton symport, encoded by 1154944.3.90.peg.
- 16-Glucuronide-estriol [extracellular space] -> 16-Glucuronide-estriol [cytosol]. Transport of estriol-16-glucuronide, encoded by 1154944.3.859_58.peg.
- Chloride [extracellular space] <-> Chloride [cytosol]. Major Facilitator(MFS) TCDB:2.A.1.14.6, encoded by SAG0353_RS112600 or SAG0353_RS113640.
- 7-Aminoclonazepam [extracellular space] <-> 7-Aminoclonazepam [cytosol]. 7-Aminoclonazepam transport, reversible, hypothetical reaction, no gene assigned.
- 7-Amino Nitrozepam [extracellular space] <-> 7-Amino Nitrozepam [cytosol]. 7-Amino Nitrozepam transport, reversible, hypothetical reaction, no gene assigned.
- Clonazepam [extracellular space] <-> Clonazepam [cytosol]. Clonazepam transport, reversible, hypothetical reaction, no gene assigned.
- 1,4-Dihydroxy-2-naphthoate [extracellular space] <-> 1,4-Dihydroxy-2-naphthoate [cytosol]. Transport of 1,4-Dihydroxy-2-naphthoate, hypothetical reaction, no gene assigned.
- Nitrosochloramphenicol [extracellular space] <-> Nitrosochloramphenicol [cytosol]. Nitrosochloramphenicol transport, reversible, hypothetical reaction, no gene assigned.
- Nitrazepam, Benzalin, Neozepam [extracellular space] <-> Nitrazepam, Benzalin, Neozepam [cytosol]. Nitrazepam transport, reversible, hypothetical reaction, no gene assigned.
- Cadmium [cytosol] + H+ [extracellular space] + potassium [extracellular space] <-> Cadmium [extracellular space] + H+ [cytosol] + potassium [cytosol]. cadmium transport out via antiport, reversible, encoded by SAG0353_RS113110.
- potassium [extracellular space] <-> potassium [cytosol]. potassium transport via uniport reversible (facilitated diffusion), no gene assigned.
- H+ [extracellular space] + potassium [cytosol] -> H+ [cytosol] + potassium [extracellular space]. potassium proton antiporter irreversible, encoded by (SAG0353_RS116390 or SAG0353_RS116575) or (SAG0353_RS116580 or SAG0353_RS116385).
- H+ [extracellular space] + potassium [extracellular space] + Zinc [cytosol] <-> H+ [cytosol] + potassium [cytosol] + Zinc [extracellular space]. Zinc transport out via antiport, encoded by SAG0353_RS113110.
- ATP [cytosol] + H2O [cytosol] + Zinc [extracellular space] -> ADP [cytosol] + H+ [cytosol] + phosphate [cytosol] + Zinc [cytosol]. zinc transport via ABC system (EC 3.6.3.5), encoded by SAG0353_RS119925 and SAG0353_RS119920 and unknown gene.
- Chloramphenicol [cytosol] -> Chloramphenicol [extracellular space]. beta-glucuronidase reaction product export Chloramphenicol, no gene assigned.
- Chloramphenicol [extracellular space] <-> Chloramphenicol [cytosol]. Chloramphenicol transport, reversible, hypothetical reaction, no gene assigned.
- ATP [cytosol] + Cu2+ [extracellular space] + H2O [cytosol] -> ADP [cytosol] + Cu2+ [cytosol] + H+ [cytosol] + phosphate [cytosol]. Copper transport via ABC system (EC 3.6.3.4), encoded by SAG0353_RS121925.
- ATP [cytosol] + Cu2+ [cytosol] + H2O [cytosol] -> ADP [cytosol] + Cu2+ [extracellular space] + H+ [cytosol] + phosphate [cytosol]. Copper export via ATPase (EC 3.6.3, 3.6.3.4), encoded by SAG0353_RS121925.
- Hesperetin 3-O-Glucuronide (Aglycone Of Hesperidin) [extracellular space] -> Hesperetin 3-O-Glucuronide (Aglycone Of Hesperidin) [cytosol]. transport of D-Glucuronate Hesperetin 3-O-Glucuronide (Aglycone Of Hesperidin), encoded by 1154944.3.859_58.peg.
- Hesperetin 3-O-Glucuronide (Aglycone Of Hesperidin) [cytosol] -> Hesperetin 3-O-Glucuronide (Aglycone Of Hesperidin) [extracellular space]. beta-glucuronidase reaction product export Hesperetin 3-O-Glucuronide (Aglycone Of Hesperidin), no gene assigned.
- Hesperetin 7-O-Glucuronide (Aglycone Of Hesperidin) [extracellular space] -> Hesperetin 7-O-Glucuronide (Aglycone Of Hesperidin) [cytosol]. transport of D-Glucuronate Hesperetin 7-O-Glucuronide (Aglycone Of Hesperidin), encoded by 1154944.3.859_58.peg.
- Hesperetin 7-O-Glucuronide (Aglycone Of Hesperidin) [cytosol] -> Hesperetin 7-O-Glucuronide (Aglycone Of Hesperidin) [extracellular space]. beta-glucuronidase reaction product export Hesperetin 7-O-Glucuronide (Aglycone Of Hesperidin), no gene assigned.
- ATP [cytosol] + H2O [cytosol] + magnesium [extracellular space] -> ADP [cytosol] + H+ [cytosol] + magnesium [cytosol] + phosphate [cytosol]. magnesium transport via ABC system (EC 3.6.3.2), no gene assigned.
- magnesium [cytosol] <-> magnesium [extracellular space]. magnesium transport in/out via permease (no H+), encoded by (QOR44_RS08320 [WP_000812124.1] or QOR44_RS04195 [WP_000634649.1]) or (SAG0353_RS113050 or SAG0353_RS117200 or SAG0353_RS121265).
- ATP [cytosol] + H2O [cytosol] + D-ribose [cytosol] -> ADP [cytosol] + H+ [cytosol] + phosphate [cytosol] + D-ribose [extracellular space]. D-ribose transport out via ABC system, encoded by SAG0353_RS114395 and SAG0353_RS114390 and SAG0353_RS114400 and SAG0353_RS114385.
- ATP [cytosol] + H2O [cytosol] + D-ribose [extracellular space] -> ADP [cytosol] + H+ [cytosol] + phosphate [cytosol] + D-ribose [cytosol]. D-ribose transport via ABC system (EC 3.6.3.17), encoded by SAG0353_RS114390 and SAG0353_RS114400 and SAG0353_RS114395 and SAG0353_RS114385.
- N-(2-Methyl-3-Chloro-5-Hydroxyphenyl)-Anthranilic Acid [extracellular space] -> N-(2-Methyl-3-Chloro-5-Hydroxyphenyl)-Anthranilic Acid [cytosol]. transport of D-Glucuronate N-(2-Methyl-3-Chloro-5-Hydroxyphenyl)-Anthranilic Acid, encoded by 1154944.3.859_58.peg.
- N-(2-Methyl-3-Chloro-5-Hydroxyphenyl)-Anthranilic Acid [cytosol] -> N-(2-Methyl-3-Chloro-5-Hydroxyphenyl)-Anthranilic Acid [extracellular space]. beta-glucuronidase reaction product export N-(2-Methyl-3-Chloro-5-Hydroxyphenyl)-Anthranilic Acid, no gene assigned.

Subsystem: Transport, extracellular